A KEGG organism pathway
Organism: Escherichia coli O157:H7 TW14359 (EHEC) (Prokaryotes > Bacteria > Enterobacteria > Escherichia)
Projected from a reference pathway through KEGG orthologs, so not all of it need apply to this organism.

## Reactions
* 2-Hydroxy-2,4-pentadienoate => 4-Hydroxy-2-oxopentanoate. 2-Hydroxy-2,4-pentadienoate + H2O <=> 4-Hydroxy-2-oxopentanoate (R02601, EC 4.2.1.80). Catalysed by 2-keto-4-pentenoate hydratase: mhpD (ECSP_0414).
* 4-Hydroxy-2-oxopentanoate => Pyruvate + Acetaldehyde. Acetaldehyde + Pyruvate <=> 4-Hydroxy-2-oxopentanoate (R00750, EC 4.1.3.39). Catalysed by 4-hydroxy 2-oxovalerate aldolase: mhpE (ECSP_0416).
* Acetaldehyde <=> Acetyl-CoA. Acetaldehyde + CoA + NAD+ <=> Acetyl-CoA + NADH + H+ (R00228, EC 1.2.1.10). Catalysed by acetaldehyde dehydrogenase: mhpF (ECSP_0415).
* 2-Hydroxy-5-methyl-cis,cis-muconate <=> 2-Oxo-5-methyl-cis-muconate (R05389, EC 5.3.2.6). Catalysed by 4-oxalocrotonate tautomerase: ydcE (ECSP_1944).

## Compounds on the reference map, across all species
Pyruvate; Acetyl-CoA; Acetaldehyde; Propanoyl-CoA; Propanal; 2-Hydroxy-2,4-pentadienoate; Toluate; 2,3-Dihydroxytoluene; 4-Hydroxy-2-oxopentanoate; 2-Hydroxy-6-keto-2,4-heptadienoate; p-Cymene; p-Cumic alcohol; 4-Isopropylbenzaldehyde; p-Cumate; cis-2,3-Dihydroxy-2,3-dihydro-p-cumate; 2,3-Dihydroxy-p-cumate; 2-Hydroxy-3-carboxy-6-oxo-7-methylocta-2,4-dienoate; 2-Hydroxy-6-oxo-7-methylocta-2,4-dienoate; 1,6-Dihydroxy-5-methylcyclohexa-2,4-dienecarboxylate; cis-1,2-Dihydroxy-4-methylcyclohexa-3,5-diene-1-carboxylate; 4-Methylcatechol; 1,2-Dihydroxy-6-methylcyclohexa-3,5-dienecarboxylate; p-Xylene; 4-Methylbenzyl alcohol; p-Tolualdehyde; 2-Hydroxy-5-methyl-cis,cis-muconic semialdehyde; 4-Hydroxy-2-oxohexanoic acid; m-Xylene; 3-Methylbenzaldehyde; m-Methylbenzoate; o-Xylene; 2-Methylbenzyl alcohol; 2-Methylbenzaldehyde; o-Toluate; 3-Methylbenzyl alcohol; 2-Hydroxy-5-methyl-cis,cis-muconate; 2-Oxo-5-methyl-cis-muconate; 2-Hydroxy-cis-hex-2,4-dienoate

Name of this pathway: Xylene degradation - Escherichia coli O157:H7 TW14359 (EHEC)
KEGG pathway etw00622
Class: Metabolism > Xenobiotics biodegradation and metabolism

## Related pathways
* Glycolysis / Gluconeogenesis; Citrate cycle (TCA cycle); Toluene degradation; Propanoate metabolism
